# Glycine, serine and threonine metabolism - Streptomyces sp. YIM 121038
KEGG pathway styi00260
Organism: Streptomyces sp. YIM 121038 (Prokaryotes > Bacteria > Actinomycetota > Streptomyces)
Derived from the reference map by orthology, which does not show that the pathway is active here.
Class: Metabolism > Amino acid metabolism

Threonine biosynthesis, aspartate => homoserine => threonine (module M00018, complete in this genome)
(1) L-Aspartate => 4-Phospho-L-aspartate. ATP + L-Aspartate <=> ADP + 4-Phospho-L-aspartate (R00480, EC 2.7.2.4). Catalysed by aspartate kinase: ask (C9F11_22500).
(2) 4-Phospho-L-aspartate => L-Aspartate 4-semialdehyde. L-Aspartate 4-semialdehyde + Orthophosphate + NADP+ <=> 4-Phospho-L-aspartate + NADPH + H+ (R02291, EC 1.2.1.11). Catalysed by aspartate-semialdehyde dehydrogenase: asd1 (C9F11_14830), asd2 (C9F11_22505).
(3) L-Aspartate 4-semialdehyde <=> L-Homoserine. L-Homoserine + NAD+ <=> L-Aspartate 4-semialdehyde + NADH + H+ (R01773, EC 1.1.1.3). Catalysed by homoserine dehydrogenase: hom (C9F11_27680). Alternatively: L-Homoserine + NADP+ <=> L-Aspartate 4-semialdehyde + NADPH + H+ (R01775, EC 1.1.1.3). Catalysed by homoserine dehydrogenase: hom.
(4) L-Homoserine => O-Phospho-L-homoserine. ATP + L-Homoserine <=> ADP + O-Phospho-L-homoserine (R01771, EC 2.7.1.39). Catalysed by homoserine kinase: thrB (C9F11_27690).
(5) O-Phospho-L-homoserine => L-Threonine. O-Phospho-L-homoserine + H2O <=> L-Threonine + Orthophosphate (R01466, EC 4.2.3.1). Catalysed by threonine synthase: thrC1 (C9F11_15165), thrC2 (C9F11_18815), thrC3 (C9F11_27685).

Ectoine biosynthesis, aspartate => ectoine (module M00033, complete in this genome)
(1) L-Aspartate => 4-Phospho-L-aspartate. Reaction R00480 (ask), as in step 1 of module M00018.
(2) 4-Phospho-L-aspartate => L-Aspartate 4-semialdehyde. Reaction R02291 (asd1, asd2), as in step 2 of module M00018.
(3) L-Aspartate 4-semialdehyde => L-2,4-Diaminobutanoate. L-Glutamate + L-Aspartate 4-semialdehyde <=> 2-Oxoglutarate + L-2,4-Diaminobutanoate (R06977, EC 2.6.1.76). Catalysed by diaminobutyrate-2-oxoglutarate transaminase: ectB (C9F11_10500), dat2 (C9F11_29840).
(4) L-2,4-Diaminobutanoate => N(gamma)-Acetyldiaminobutyrate. L-2,4-Diaminobutanoate + Acetyl-CoA <=> N(gamma)-Acetyldiaminobutyrate + CoA (R06978, EC 2.3.1.178). Catalysed by L-2,4-diaminobutyric acid acetyltransferase: ectA (C9F11_10495).
(5) N(gamma)-Acetyldiaminobutyrate => Ectoine. N(gamma)-Acetyldiaminobutyrate <=> H2O + Ectoine (R06979, EC 4.2.1.108). Catalysed by L-ectoine synthase: ectC (C9F11_10505).

Serine biosynthesis, glycerate-3P => serine (module M00020, complete in this genome)
(1) 3-Phospho-D-glycerate <=> 3-Phosphonooxypyruvate. 3-Phospho-D-glycerate + NAD+ <=> 3-Phosphonooxypyruvate + NADH + H+ (R01513, EC 1.1.1.95). Catalysed by D-3-phosphoglycerate dehydrogenase / 2-oxoglutarate reductase: serA2 (C9F11_28590).
(2) 3-Phosphonooxypyruvate <=> O-Phospho-L-serine. O-Phospho-L-serine + 2-Oxoglutarate <=> 3-Phosphonooxypyruvate + L-Glutamate (R04173, EC 2.6.1.52). Catalysed by phosphoserine aminotransferase: serC (C9F11_18520).
(3) O-Phospho-L-serine => L-Serine. O-Phospho-L-serine + H2O <=> L-Serine + Orthophosphate (R00582, EC 3.1.3.3). Catalysed by phosphoserine phosphatase: serB (C9F11_09865).

Glycine cleavage system (module M00621, complete in this genome)
(1) Glycine + Lipoylprotein <=> [Protein]-S8-aminomethyldihydrolipoyllysine + CO2 (R03425, EC 1.4.4.2). Catalysed by glycine cleavage system P protein (glycine dehydrogenase): gcvP (C9F11_07140).
(2) [Protein]-S8-aminomethyldihydrolipoyllysine + Tetrahydrofolate <=> Dihydrolipoylprotein + 5,10-Methylenetetrahydrofolate + Ammonia (R04125, EC 2.1.2.10). Catalysed by glycine cleavage system T protein (aminomethyltransferase): gcvT3 (C9F11_28335).
(3) Dihydrolipoylprotein => Lipoylprotein. Dihydrolipoylprotein + NAD+ <=> Lipoylprotein + NADH + H+ (R03815, EC 1.8.1.4). Catalysed by dihydrolipoyl dehydrogenase: lpdC (C9F11_05930), pdhD (C9F11_12215).
(4) From the substrate of step 2: Glycine + Tetrahydrofolate => Ammonia + 5,10-Methylenetetrahydrofolate. Glycine + Tetrahydrofolate + NAD+ <=> 5,10-Methylenetetrahydrofolate + Ammonia + CO2 + NADH + H+ (R01221, EC 1.4.1.27). Catalysed by glycine cleavage system P protein (glycine dehydrogenase): gcvP; dihydrolipoyl dehydrogenase: lpdC, pdhD; glycine cleavage system T protein (aminomethyltransferase): gcvT3; glycine cleavage system H protein: gcvH (C9F11_28330).

Cysteine biosynthesis, homocysteine + serine => cysteine (module M00338, complete in this genome)
(1) L-Serine + L-Homocysteine => L-Cystathionine. L-Serine + L-Homocysteine <=> L-Cystathionine + H2O (R01290, EC 4.2.1.22). Catalysed by cystathionine beta-synthase: cbs (C9F11_17035).
(2) L-Cystathionine <=> L-Cysteine. L-Cystathionine + H2O <=> L-Cysteine + Ammonia + 2-Oxobutanoate (R01001, EC 4.4.1.1). Catalysed by cystathionine gamma-lyase: metC (C9F11_20580).

Betaine degradation, bacteria, betaine => pyruvate (module M00975, partly present)
(1) Betaine => N,N-Dimethylglycine. Reaction R13016. No gene is listed for this step.
(2) N,N-Dimethylglycine => Sarcosine. N,N-Dimethylglycine + Tetrahydrofolate + Oxygen <=> Sarcosine + 5,10-Methylenetetrahydrofolate + Hydrogen peroxide (R01564, EC 1.5.3.10). Catalysed by dimethylglycine oxidase: mlr1 (C9F11_07325).
(3) Sarcosine => Glycine. Sarcosine + H2O + Oxygen <=> Glycine + Formaldehyde + Hydrogen peroxide (R00610, EC 1.5.3.1). Catalysed by sarcosine oxidase: soxA (C9F11_07330).
(4) Glycine <=> L-Serine. 5,10-Methylenetetrahydrofolate + Glycine + H2O <=> Tetrahydrofolate + L-Serine (R00945, EC 2.1.2.1). Catalysed by glycine hydroxymethyltransferase: glyA1 (C9F11_25380), glyA2 (C9F11_27735), glyA3 (C9F11_28325).
(5) L-Serine => Pyruvate. L-Serine <=> Pyruvate + Ammonia (R00220, EC 4.3.1.17, 4.3.1.19). Catalysed by L-serine dehydratase: sdaA (C9F11_28320); threonine dehydratase: tdcB2 (C9F11_25930).

Further reactions
  Betaine aldehyde => Betaine. Betaine aldehyde + NAD+ + H2O <=> Betaine + NADH + 2 H+ (R02565, EC 1.2.1.8). Catalysed by betaine-aldehyde dehydrogenase: gbsA2 (C9F11_25270), prr1 (C9F11_29265), prr2 (C9F11_29315).
  Betaine aldehyde => Betaine. Betaine aldehyde + NADP+ + H2O <=> Betaine + NADPH + 2 H+ (R02566, EC 1.2.1.8). Catalysed by betaine-aldehyde dehydrogenase: gbsA2, prr1, prr2.
  Ectoine => 5-Hydroxyectoine. Ectoine + 2-Oxoglutarate + Oxygen <=> 5-Hydroxyectoine + Succinate + CO2 (R08050, EC 1.14.11.55). Catalysed by ectoine hydroxylase: C9F11_10510.
  L-Threonine <=> Glycine. L-Threonine <=> Glycine + Acetaldehyde (R00751, EC 4.1.2.48). Catalysed by threonine aldolase: ltaE2 (C9F11_37090).
  Glycine => Glyoxylate. Glycine + H2O + Oxygen <=> Glyoxylate + Ammonia + Hydrogen peroxide (R00366, EC 1.4.3.3). Catalysed by D-amino-acid oxidase: C9F11_33210.
  Sarcosine => Betaine. 2 S-Adenosyl-L-methionine + Sarcosine <=> 2 S-Adenosyl-L-homocysteine + Betaine (R10061, EC 2.1.1.157). Catalysed by sarcosine/dimethylglycine N-methyltransferase: C9F11_34730.
  Glycine <=> L-2-Amino-3-oxobutanoic acid. Acetyl-CoA + Glycine <=> CoA + L-2-Amino-3-oxobutanoic acid (R00371, EC 2.3.1.29). Catalysed by glycine C-acetyltransferase: kbl (C9F11_33450).
  Aminoacetone => Methylglyoxal. Aminoacetone + H2O + Oxygen <=> Methylglyoxal + Ammonia + Hydrogen peroxide (R02529, EC 1.4.3.21). Catalysed by primary-amine oxidase: maoI (C9F11_30980).
  Glycine <=> Glyoxylate. Glycine + 2-Oxoglutarate <=> Glyoxylate + L-Glutamate (R00372, EC 2.6.1.44). Catalysed by alanine-glyoxylate transaminase / serine-glyoxylate transaminase / serine-pyruvate transaminase: C9F11_05330.
  Glycine <=> L-Allothreonine. L-Allothreonine <=> Glycine + Acetaldehyde (R06171, EC 4.1.2.48). Catalysed by threonine aldolase: ltaE2.
  L-Threonine => 2-Oxobutanoate. L-Threonine <=> 2-Oxobutanoate + Ammonia (R00996, EC 4.3.1.19). Catalysed by threonine dehydratase: tdcB2.
  L-Threonine => L-2-Amino-3-oxobutanoic acid. L-Threonine + NAD+ <=> L-2-Amino-3-oxobutanoic acid + NADH + H+ (R01465, EC 1.1.1.103). Catalysed by threonine 3-dehydrogenase: tdh (C9F11_33445).
  L-Serine <=> Hydroxypyruvate. L-Serine + Pyruvate <=> Hydroxypyruvate + L-Alanine (R00585, EC 2.6.1.51). Catalysed by alanine-glyoxylate transaminase / serine-glyoxylate transaminase / serine-pyruvate transaminase: C9F11_05330.
  L-Serine <=> Glycine. L-Serine + Glyoxylate <=> Hydroxypyruvate + Glycine (R00588, EC 2.6.1.45). Catalysed by alanine-glyoxylate transaminase / serine-glyoxylate transaminase / serine-pyruvate transaminase: C9F11_05330.
  L-Serine => L-Cysteine. L-Serine + Hydrogen sulfide <=> L-Cysteine + H2O (R00891, EC 4.2.1.22). Catalysed by cystathionine beta-synthase: cbs.
  L-Serine => Phosphatidylserine. CDP-diacylglycerol + L-Serine <=> CMP + Phosphatidylserine (R01800, EC 2.7.8.8). Catalysed by CDP-diacylglycerol---serine O-phosphatidyltransferase: C9F11_32115.
  L-Serine => L-Tryptophan. L-Serine + Indoleglycerol phosphate <=> L-Tryptophan + D-Glyceraldehyde 3-phosphate + H2O (R02722, EC 4.2.1.20). Catalysed by tryptophan synthase alpha chain: trpA (C9F11_11475); tryptophan synthase beta chain: trpB1 (C9F11_11480); tryptophan synthase beta chain: trpB2 (C9F11_36095).
  D-Glycerate => 2-Phospho-D-glycerate. D-Glycerate + ATP <=> 2-Phospho-D-glycerate + ADP (R08572, EC 2.7.1.165). Catalysed by glycerate 2-kinase: glxK (C9F11_12045), garK (C9F11_32110).
  2-Phospho-D-glycerate <=> 3-Phospho-D-glycerate (R01518, EC 5.4.2.11). Catalysed by 2,3-bisphosphoglycerate-dependent phosphoglycerate mutase: gpmA (C9F11_19060).

Modules complete in this genome
  Serine biosynthesis, glycerate-3P => serine (M00020)
  Ectoine biosynthesis, aspartate => ectoine (M00033)
  Cysteine biosynthesis, homocysteine + serine => cysteine (M00338)
  Threonine biosynthesis, aspartate => homoserine => threonine (M00018)
  Glycine cleavage system (M00621)
